AGORA2 Staphylococcus aureus subsp aureus T0131: Methionine and cysteine metabolism
Organism: Staphylococcus aureus subsp aureus T0131
19 reactions and 21 genes.

1. Methyltransferase, EC 2.1.1.-
   5 Methyltetrahydropteroyltri L glutamate + S-Adenosyl-L-homocysteine + proton <=> S-Adenosyl-L-methionine + Tetrahydropteroyltri L glutamate  (cytosol)
   Genes: SAT0131_RS01690

2. S-adenosylhomocysteine nucleosidase reversible, EC 3.2.2.9
   S-Adenosyl-L-homocysteine + Water <=> Adenine + S-Ribosyl-L-homocysteine  (cytosol)
   Genes: SAT0131_RS08310 and SAT0131_RS08310

3. S-ribosylhomocysteine cleavage enzyme, EC 4.4.1.21
   S-Ribosyl-L-homocysteine => 4,5-dihydroxy-2,3-pentanedione + L-homocysteine  (cytosol)
   Genes: SAT0131_RS11430

4. Cystathionine Beta-Synthase, EC 4.2.1.22
   L-homocysteine + L-serine => L-cystathionine + Water  (cytosol)
   Genes: 1006543.3.460_8.peg or 1006543.3.514_5.peg

5. Cystathionine G-Lyase, EC 4.4.1.1
   L-cystathionine + Water => 2-Oxobutanoate + L-cysteine + Ammonium  (cytosol)
   Genes: SAT0131_RS02370

6. O-succinylhomoserine lyase (elimination), reversible, EC 4.2.99.9
   Water + O-Succinyl-L-homoserine <=> 2-Oxobutanoate + proton + Ammonium + Succinate  (cytosol)
   Genes: SAT0131_RS01705

7. O-succinylhomoserine lyase reversible, EC 4.2.99.9
   L-cysteine + O-Succinyl-L-homoserine <=> L-cystathionine + proton + Succinate  (cytosol)
   Genes: SAT0131_RS01705

8. cystathionine b-lyase, EC 4.4.1.8
   L-cystathionine + Water => L-homocysteine + Ammonium + Pyruvate  (cytosol)
   Genes: 1006543.3.332_18.peg

9. Methionine Synthase, EC 2.1.1.13
   5-Methyltetrahydrofolate + L-homocysteine => proton + L-methionine + 5,6,7,8-Tetrahydrofolate  (cytosol)

10. Methionine Adenosyltransferase, EC 2.5.1.6
   ATP + Water + L-methionine => S-Adenosyl-L-methionine + hydrogenphosphate + Diphosphate  (cytosol)
   Genes: SAT0131_RS09335

11. L-methionine-S-oxide reductase, reversible, EC 1.8.4.13, 1.8.4.14
   L-Methionine Sulfoxide + Reduced thioredoxin <=> Water + L-methionine + Oxidized thioredoxin  (cytosol)
   Genes: SAT0131_RS07395 or SAT0131_RS14600

12. cysteine synthase (Thiosulfate), EC 2.5.1.47
   O-Acetyl-L-serine + Reduced thioredoxin + thiosulfate(2-) <=> Acetate + L-cysteine + proton + Sulfite + Oxidized thioredoxin  (cytosol)
   Genes: SAT0131_RS02680 or SAT0131_RS00455

13. Cysteine Desulfhydrase, EC 4.4.1.1
   L-cysteine + Water => Hydrogen sulfide + Ammonium + Pyruvate  (cytosol)
   Genes: SAT0131_RS02370 or SAT0131_RS01700

14. cysteine synthase, EC 2.5.1.47
   O-Acetyl-L-serine + Hydrogen sulfide => Acetate + L-cysteine + proton  (cytosol)
   Genes: 1006543.3.460_8.peg or 1006543.3.514_5.peg

15. O-Acetyl-L-homoserine succinate-lyase (adding cysteine), EC 2.5.1.48
   O-Acetyl-L-homoserine + L-cysteine => Acetate + L-cystathionine + proton  (cytosol)
   Genes: 1006543.3.333.peg

16. 5 methyltetrahydropteroyltriglutamate homocysteine S methyltransferase, EC 2.1.1.14
   5 Methyltetrahydropteroyltri L glutamate + L-homocysteine => L-methionine + Tetrahydropteroyltri L glutamate  (cytosol)
   Genes: 1006543.3.330_18.peg

17. homoserine O-trans-acetylase, EC 2.3.1.31
   Acetyl-CoA + L-homoserine <=> O-Acetyl-L-homoserine + Coenzyme A  (cytosol)
   Genes: 1006543.3.13.peg

18. Serine acetyltransferase (EC 2.3.1.30)
   Acetyl-CoA + L-serine => O-Acetyl-L-serine + Coenzyme A  (cytosol)
   Genes: 1006543.3.1362_3.peg or 1006543.3.530_1.peg

19. L-Serine Ammonia-Lyase Ec:4.3.1.17
   L-serine => Ammonium + Pyruvate  (cytosol)
   Genes: SAT0131_RS13655 and SAT0131_RS13650